AGORA 1.03 Pseudomonas oleovorans MOIL14HWK12: Nucleotide interconversion
Organism: Pseudomonas oleovorans MOIL14HWK12
59 reactions and 41 genes.

1. deoxycytidine kinase (ADAD)
   ATP + Deoxycytidine ⇌ ADP + dCMP + H+  (cytosol)

2. Cytidylate Kinase (dCMP) (CYTK2), EC 2.7.4.13, 2.7.4.14, 2.7.4.25
   ATP + dCMP ⇌ ADP + dCDP  (cytosol)
   Genes: g.206609.CDS.721

3. Nucleoside-Diphosphate Kinase (ATP:dCDP) (NDPK7), EC 2.7.4.6
   ATP + dCDP ⇌ ADP + dCTP  (cytosol)
   Genes: g.206609.CDS.296

4. dCTP deaminase (DCTPD), EC 3.5.4.13
   dCTP + H2O + H+ → dUTP + Ammonium  (cytosol)
   Genes: g.206609.CDS.4322

5. Nucleoside-Diphosphate Kinase (ATP:dUDP) (NDPK6), EC 2.7.4.6
   ATP + dUDP ⇌ ADP + dUTP  (cytosol)
   Genes: g.206609.CDS.296

6. Adenylate Kinase (ADK1), EC 2.7.4.3
   AMP + ATP ⇌ 2 ADP  (cytosol)
   Genes: g.206609.CDS.3398 or g.206609.CDS.4329

7. adenylate kinase (Inorganic triphosphate) (ADK2), EC 2.7.4.3
   AMP + triphosphate(5-) ⇌ ADP + Diphosphate  (cytosol)
   Genes: g.206609.CDS.3398

8. Adenylate Cyclase (ADNCYC), EC 4.6.1.1
   ATP → 3,5-cyclic AMP(1-) + Diphosphate  (cytosol)
   Genes: (g.206609.CDS.1506 or g.206609.CDS.2865) or (g.206609.CDS.1506 or g.206609.CDS.2865)

9. 3, 5-Cyclic-Nucleotide Phosphodiesterase (PDE1), EC 3.1.4.17, 3.1.4.53
   3,5-cyclic AMP(1-) + H2O → AMP + H+  (cytosol)
   Genes: g.206609.CDS.1081 or g.206609.CDS.3083 or g.206609.CDS.3531

10. ADPribose Diphosphatase (ADPRDP), EC 3.6.1.13
   ADPribose + H2O → AMP + 2 H+ + alpha-D-Ribose 5-phosphate  (cytosol)
   Genes: g.206609.CDS.3904

11. Adenylosuccinate Synthase (ADSS), EC 6.3.4.4
   L-aspartate(1-) + GTP + IMP → N6-(1,2-Dicarboxyethyl)-AMP + GDP + 2 H+ + phosphate  (cytosol)
   Genes: g.206609.CDS.3558

12. AMP nucleosidase (AMPN), EC 3.2.2.4
   AMP + H2O → Adenine + alpha-D-Ribose 5-phosphate  (cytosol)
   Genes: g.206609.CDS.4492

13. Purine-Nucleoside Phosphorylase (Adenosine) (PUNP1), EC 2.4.2.1
   Adenosine + phosphate ⇌ Adenine + alpha-D-Ribose 1-phosphate  (cytosol)
   Genes: g.206609.CDS.2984

14. Purine-Nucleoside Phosphorylase (Xanthosine) (PUNP7), EC 2.4.2.-, 2.4.2.1
   phosphate + xanthosine ⇌ alpha-D-Ribose 1-phosphate + Xanthine  (cytosol)
   Genes: g.206609.CDS.2984

15. Ap4A hydrolase (AP4AH), EC 3.6.1.41
   P(1),P(4)-bis(5-adenosyl) tetraphosphate(4-) + H2O → 2 ADP + 2 H+  (cytosol)
   Genes: g.206609.CDS.1648

16. 3, 5-Bisphosphate Nucleotidase (BPNT), EC 3.1.3.7, 3.1.3.97
   H2O + adenosine 3,5-bismonophosphate(4-) → AMP + phosphate  (cytosol)
   Genes: g.206609.CDS.2461

17. Cytidylate Kinase (CMP) (CYTK1), EC 2.7.4.14, 2.7.4.25
   ATP + CMP ⇌ ADP + CDP  (cytosol)
   Genes: g.206609.CDS.721

18. Nucleoside-Diphosphate Kinase (ATP:CDP) (NDPK3), EC 2.7.4.6
   ATP + CDP ⇌ ADP + CTP  (cytosol)
   Genes: g.206609.CDS.296

19. dCTP deaminase (DCTPD2), EC 3.5.4.13
   CTP + H2O + H+ → Ammonium + UTP  (cytosol)
   Genes: g.206609.CDS.4322

20. CTP Synthase (NH3) (CTPS1), EC 6.3.4.2
   ATP + Ammonium + UTP → ADP + CTP + 2 H+ + phosphate  (cytosol)
   Genes: (g.206609.CDS.1826 or g.206609.CDS.2363) or g.206609.CDS.4234

21. Nucleoside-Diphosphate Kinase (ATP:UDP) (NDPK2), EC 2.7.4.6
   ATP + UDP ⇌ ADP + UTP  (cytosol)
   Genes: g.206609.CDS.296

22. Ribonucleoside-Diphosphate Reductase (CDP) (RNDR3), EC 1.17.4.1
   CDP + Reduced thioredoxin → dCDP + H2O + Oxidized thioredoxin  (cytosol)
   Genes: g.206609.CDS.359 or (g.206609.CDS.2153 and g.206609.CDS.2041 and g.206609.CDS.2126) or g.206609.CDS.228

23. Deoxyguanylate Kinase (dGMP:ATP) (DGK1), EC 2.7.4.12, 2.7.4.13, 2.7.4.8
   ATP + dGMP ⇌ ADP + dGDP  (cytosol)
   Genes: g.206609.CDS.2614 or g.206609.CDS.2614

24. Nucleoside-Diphosphate Kinase (ATP:dGDP) (NDPK5), EC 2.7.4.6
   ATP + dGDP ⇌ ADP + dGTP  (cytosol)
   Genes: g.206609.CDS.296

25. Deoxyuridine Phosphorylase (DURIPP), EC 2.4.2.1, 2.4.2.2, 2.4.2.3
   Deoxyuridine + phosphate ⇌ 2-Deoxy-D-ribose 1-phosphate + uracil  (cytosol)
   Genes: g.206609.CDS.2984

26. IMP Dehydrogenase (IMPD), EC 1.1.1.205
   H2O + IMP + NAD+ → H+ + NADH + Xanthosine 5-phosphate  (cytosol)
   Genes: g.206609.CDS.109

27. GMP Synthase (GMPS2), EC 6.3.5.2
   ATP + L-glutamine + H2O + Xanthosine 5-phosphate → AMP + L-glutamate(1-) + GMP + 2 H+ + Diphosphate  (cytosol)
   Genes: g.206609.CDS.37

28. Guanylate Kinase (GMP:ATP) (GK1), EC 2.7.4.8
   ATP + GMP ⇌ ADP + GDP  (cytosol)
   Genes: g.206609.CDS.2614 or g.206609.CDS.2614

29. guanylate kinase (GMPdATP) (GK2), EC 2.7.4.8
   dATP + GMP ⇌ dADP + GDP  (cytosol)
   Genes: g.206609.CDS.2614

30. Nucleoside-Diphosphate Kinase (ATP:dADP) (NDPK8), EC 2.7.4.6
   ATP + dADP ⇌ ADP + dATP  (cytosol)
   Genes: g.206609.CDS.296

31. ATP:AMP Phosphotransferase Ec:2.7.4.11 (r0345)
   ATP + dAMP(2-) ⇌ ADP + dADP  (cytosol)
   Genes: g.206609.CDS.3398 or g.206609.CDS.4329

32. 5-Nucleotidase (GMP) (NTD9), EC 3.1.3.5
   GMP + H2O → Guanosine + phosphate  (cytosol)

33. Guanosine ribohydrolase (GNNUC), EC 3.2.2.1, 3.2.2.8
   Guanosine + H2O → Guanine + D-ribose  (cytosol)
   Genes: g.206609.CDS.2861

34. Guanosine Aminohydrolase (r1384), EC 3.5.4.15
   Guanosine + H2O + H+ ⇌ Ammonium + xanthosine  (cytosol)
   Genes: g.206609.CDS.3802

35. Xanthosine hydrolase (XTSNH), EC 3.2.2.1
   H2O + xanthosine → D-ribose + Xanthine  (cytosol)
   Genes: g.206609.CDS.2861

36. 5-Nucleotidase (XMP) (NTD10), EC 3.1.3.5
   H2O + Xanthosine 5-phosphate → phosphate + xanthosine  (cytosol)

37. Inosine hydrolase (INSH), EC 3.2.2.1, 3.2.2.2, 3.2.2.8
   H2O + Inosine → Hypoxanthine + D-ribose  (cytosol)
   Genes: g.206609.CDS.2861

38. hypoxanthine dehydrogenase (HXAND), EC 1.17.1.4
   H2O + Hypoxanthine + NAD+ → H+ + NADH + Xanthine  (cytosol)
   Genes: (g.206609.CDS.2334 or g.206609.CDS.2648) or g.206609.CDS.672 or g.206609.CDS.314 or g.206609.CDS.314

39. Nucleoside-Diphosphate Kinase (ATP:GDP) (NDPK1), EC 2.7.4.6
   ATP + GDP ⇌ ADP + GTP  (cytosol)
   Genes: g.206609.CDS.296

40. 5-Nucleotidase (dAMP) (NTD6), EC 3.1.3.5, 3.1.3.89
   dAMP(2-) + H2O → 2-deoxyadenosine + phosphate  (cytosol)

41. Deoxyadenosine Deaminase (DADA), EC 3.5.4.4
   2-deoxyadenosine + H2O + H+ → Deoxyinosine + Ammonium  (cytosol)
   Genes: g.206609.CDS.3449

42. 5-Nucleotidase (AMP) (NTD7), EC 3.1.3.5
   AMP + H2O → Adenosine + phosphate  (cytosol)

43. Adenosine Kinase (ADNK1), EC 2.7.1.20, 2.7.1.74
   Adenosine + ATP → ADP + AMP + H+  (cytosol)
   Genes: g.206609.CDS.3518

44. 5-Nucleotidase (dGMP) (NTD8), EC 3.1.3.5, 3.1.3.89
   dGMP + H2O → Deoxyguanosine + phosphate  (cytosol)

45. 3, 5-Cyclic-Nucleotide Phosphodiesterase (PDE4), EC 3.1.4.17, 3.1.4.35
   3,5-cyclic GMP(1-) + H2O → GMP + H+  (cytosol)
   Genes: g.206609.CDS.1081 or g.206609.CDS.3531 or g.206609.CDS.3083

46. guanosine-3,5-bis(diphosphate) 3-diphosphatase (PPGPPDP), EC 3.1.7.2
   H2O + Guanosine 3,5-bis(diphosphate) → GDP + Diphosphate  (cytosol)
   Genes: g.206609.CDS.2679

47. Ribonucleoside-Diphosphate Reductase (ADP) (RNDR1), EC 1.17.4.1
   ADP + Reduced thioredoxin → dADP + H2O + Oxidized thioredoxin  (cytosol)
   Genes: g.206609.CDS.359 or (g.206609.CDS.2126 and g.206609.CDS.2041 and g.206609.CDS.2153) or g.206609.CDS.228

48. Ribonucleoside-Diphosphate Reductase (GDP) (RNDR2), EC 1.17.4.1
   GDP + Reduced thioredoxin → dGDP + H2O + Oxidized thioredoxin  (cytosol)
   Genes: g.206609.CDS.359 or (g.206609.CDS.2041 and g.206609.CDS.2153 and g.206609.CDS.2126) or g.206609.CDS.228

49. Ribonucleoside-Diphosphate Reductase (UDP) (RNDR4), EC 1.17.4.1
   Reduced thioredoxin + UDP → dUDP + H2O + Oxidized thioredoxin  (cytosol)
   Genes: g.206609.CDS.359 or (g.206609.CDS.2126 and g.206609.CDS.2153 and g.206609.CDS.2041) or g.206609.CDS.228

50. ATP:dUMP Phosphotransferase (URIDK3)
   ATP + dUMP ⇌ ADP + dUDP  (cytosol)
   Genes: g.206609.CDS.2295 or g.206609.CDS.2614

51. Sulfate Adenylyltransferase (SADT), EC 2.7.7.4
   ATP + H+ + sulfate → 5-adenylyl sulfate(2-) + Diphosphate  (cytosol)
   Genes: g.206609.CDS.2057 or g.206609.CDS.2884

52. Adenylyl-Sulfate Kinase (ADSK), EC 2.7.1.25
   5-adenylyl sulfate(2-) + ATP → ADP + H+ + Phosphoadenosine phosphosulfate  (cytosol)
   Genes: g.206609.CDS.2884

53. Thymidine Kinase (ATP:Thymidine) (TMDK1), EC 2.7.1.145, 2.7.1.21
   ATP + Thymidine → ADP + dTMP + H+  (cytosol)

54. DTMP Kinase (DTMPK), EC 2.7.4.12, 2.7.4.13, 2.7.4.9
   ATP + dTMP → ADP + dTDP  (cytosol)
   Genes: g.206609.CDS.134

55. Nucleoside-Diphosphate Kinase (ATP:dTDP) (NDPK4), EC 2.7.4.6
   ATP + dTDP ⇌ ADP + dTTP  (cytosol)
   Genes: g.206609.CDS.296

56. Thymidylate Synthase (TMDS), EC 2.1.1.45
   dUMP + 5,10-Methylenetetrahydrofolate → 7,8-Dihydrofolate + dTMP  (cytosol)
   Genes: g.206609.CDS.3588

57. UMP Kinase (UMPK), EC 2.7.4.14, 2.7.4.22, 2.7.4.4
   ATP + UMP ⇌ ADP + UDP  (cytosol)
   Genes: g.206609.CDS.2295 or g.206609.CDS.3398 or g.206609.CDS.2614

58. ITPcytidine 5-phosphotransferase (CYTDK3)
   Cytidine + ITP(3-) → CMP + H+ + IDP(3-)  (cytosol)
   Genes: g.206609.CDS.721

59. Nucleoside-Diphosphate Kinase (ATP:IDP) (NDPK9), EC 2.7.4.6
   ATP + IDP(3-) ⇌ ADP + ITP(3-)  (cytosol)
   Genes: g.206609.CDS.296